One subsystem of Path2Models BMID000000142444, a genome-scale metabolic model of Alcanivorax dieselolei (strain DSM 16502 / CGMCC 1.3690 / B-5): 1 reaction and 4 genes.
The model assigns no subsystems; reactions are grouped by the KEGG pathway of their KEGG reaction, so a group may be only a fragment of its pathway. Arrows are two-way because the pipeline did not curate directions.

- H(+) + malonyl-CoA(5-) + ADP + phosphate <-> acetyl-CoA(4-) + ATP + bicarbonate in the intracellular. Acetyl-CoA:carbon-dioxide ligase (ADP-forming) (EC 6.4.1.2), encoded by B5T_01016 or B5T_01017 or B5T_01937 or B5T_02631. KEGG R00742.

Genes: B5T_01016, B5T_01017, B5T_01937, B5T_02631

Subsystem: Aflatoxin biosynthesis